Transport, Inner Membrane in an organism or community that the file does not name (part 1 of 2)
Subsystem of NT5049 (franciscozorrilla/melanie_screen_GEMs), a genome-scale metabolic model of an organism or community that the file does not name. It holds 202 reactions and 64 genes.
The model file names no subsystems; reactions are grouped by the subsystem or pathway that their identifiers have in BiGG, VMH, KEGG or MetaCyc, so a group may be only a fragment of its pathway.

1. 1,2 diacylglycerol transport via flipping (periplasm to cytoplasm, n-C12:0)
   1,2-Diacyl-sn-glycerol (didodecanoyl, n-C12:0) [periplasm] -> 1,2-Diacyl-sn-glycerol (didodecanoyl, n-C12:0) [cytosol]

2. 1,2 diacylglycerol transport via flipping (periplasm to cytoplasm, n-C14:0)
   1,2-Diacyl-sn-glycerol (ditetradecanoyl, n-C14:0) [periplasm] -> 1,2-Diacyl-sn-glycerol (ditetradecanoyl, n-C14:0) [cytosol]

3. 1,2 diacylglycerol transport via flipping (periplasm to cytoplasm, n-C14:1)
   1,2-Diacyl-sn-glycerol (ditetradec-7-enoyl, n-C14:1) [periplasm] -> 1,2-Diacyl-sn-glycerol (ditetradec-7-enoyl, n-C14:1) [cytosol]

4. 1,2 diacylglycerol transport via flipping (periplasm to cytoplasm, n-C16:0)
   1,2-Diacyl-sn-glycerol (dihexadecanoyl, n-C16:0) [periplasm] -> 1,2-Diacyl-sn-glycerol (dihexadecanoyl, n-C16:0) [cytosol]

5. 1,2 diacylglycerol transport via flipping (periplasm to cytoplasm, n-C16:1)
   1,2-Diacyl-sn-glycerol (dihexadec-9-enoyl, n-C16:1) [periplasm] -> 1,2-Diacyl-sn-glycerol (dihexadec-9-enoyl, n-C16:1) [cytosol]

6. 1,2 diacylglycerol transport via flipping (periplasm to cytoplasm, n-C18:0)
   1,2-Diacyl-sn-glycerol (dioctadecanoyl, n-C18:0) [periplasm] -> 1,2-Diacyl-sn-glycerol (dioctadecanoyl, n-C18:0) [cytosol]

7. 1,2 diacylglycerol transport via flipping (periplasm to cytoplasm, n-C18:1)
   1,2-Diacyl-sn-glycerol (dioctadec-11-enoyl, n-C18:1) [periplasm] -> 1,2-Diacyl-sn-glycerol (dioctadec-11-enoyl, n-C18:1) [cytosol]

8. 2-Acyl-sn-glycero-3-phosphatidate (n-C14:0) transporter via facilitated diffusion (periplasm)
   2-tetradecanoyl-sn-glycerol 3-phosphate [periplasm] -> 2-tetradecanoyl-sn-glycerol 3-phosphate [cytosol]

9. 2-Acyl-sn-glycero-3-phosphatidate (n-C16:0) transporter via facilitated diffusion (periplasm)
   2-hexadecanoyl-sn-glycerol 3-phosphate [periplasm] -> 2-hexadecanoyl-sn-glycerol 3-phosphate [cytosol]

10. 2-Acyl-sn-glycero-3-phosphoethanolamine (n-C12:0) transporter via facilitated diffusion (periplasm)
   2-Acyl-sn-glycero-3-phosphoethanolamine (n-C12:0) [periplasm] -> 2-Acyl-sn-glycero-3-phosphoethanolamine (n-C12:0) [cytosol]

11. 2-Acyl-sn-glycero-3-phosphoethanolamine (n-C14:0) transporter via facilitated diffusion (periplasm)
   2-Acyl-sn-glycero-3-phosphoethanolamine (n-C14:0) [periplasm] -> 2-Acyl-sn-glycero-3-phosphoethanolamine (n-C14:0) [cytosol]

12. 2-Acyl-sn-glycero-3-phosphoethanolamine (n-C14:1) transporter via facilitated diffusion (periplasm)
   2-Acyl-sn-glycero-3-phosphoethanolamine (n-C14:1) [periplasm] -> 2-Acyl-sn-glycero-3-phosphoethanolamine (n-C14:1) [cytosol]

13. 2-Acyl-sn-glycero-3-phosphoethanolamine (n-C16:0) transporter via facilitated diffusion (periplasm)
   2-Acyl-sn-glycero-3-phosphoethanolamine (n-C16:0) [periplasm] -> 2-Acyl-sn-glycero-3-phosphoethanolamine (n-C16:0) [cytosol]

14. 2-Acyl-sn-glycero-3-phosphoethanolamine (n-C18:0) transporter via facilitated diffusion (periplasm)
   2-Acyl-sn-glycero-3-phosphoethanolamine (n-C18:0) [periplasm] -> 2-Acyl-sn-glycero-3-phosphoethanolamine (n-C18:0) [cytosol]

15. 2-Acyl-sn-glycero-3-phosphoglycerol (n-C12:0) transporter via facilitated diffusion (periplasm)
   2-Acyl-sn-glycero-3-phosphoglycerol (n-C12:0) [periplasm] -> 2-Acyl-sn-glycero-3-phosphoglycerol (n-C12:0) [cytosol]

16. 2-Acyl-sn-glycero-3-phosphoglycerol (n-C16:1) transporter via facilitated diffusion (periplasm)
   2-Acyl-sn-glycero-3-phosphoglycerol (n-C16:1) [periplasm] -> 2-Acyl-sn-glycero-3-phosphoglycerol (n-C16:1) [cytosol]

17. 2-Acyl-sn-glycero-3-phosphoglycerol (n-C18:1) transporter via facilitated diffusion (periplasm)
   2-Acyl-sn-glycero-3-phosphoglycerol (n-C18:1) [periplasm] -> 2-Acyl-sn-glycero-3-phosphoglycerol (n-C18:1) [cytosol]

18. DHCINM transport via diffusion   periplasm
   3,4-Dihydroxy-trans-cinnamate [periplasm] <-> 3,4-Dihydroxy-trans-cinnamate [cytosol]

19. 3-hydroxypropionate transport via proton symport (periplasm)
   3-Hydroxypropanoate [cytosol] + H+ [cytosol] -> 3-Hydroxypropanoate [periplasm] + H+ [periplasm]

20. 3OXOADPt LPAREN pp RPAREN
   H+ [periplasm] + 3-Oxoadipate [periplasm] <-> H+ [cytosol] + 3-Oxoadipate [cytosol]

21. 4 hydroxyphenylacetate transport in via proton symport periplasm
   H+ [periplasm] + 4-Hydroxyphenylacetate [periplasm] -> H+ [cytosol] + 4-Hydroxyphenylacetate [cytosol]

22. 4-hydroxy-L-threonine transport
   H+ [periplasm] + 4-Hydroxy-L-threonine [periplasm] <-> 4-Hydroxy-L-threonine [cytosol] + H+ [cytosol]

23. 5-Methylthio-D-ribose transport via proton symport (periplasm)
   5-Methylthio-D-ribose [cytosol] + H+ [cytosol] -> 5-Methylthio-D-ribose [periplasm] + H+ [periplasm]

24. N-acetylmuramate transport via PEP:Pyr PTS (periplasm)
   Phosphoenolpyruvate [cytosol] + N-Acetylmuramate [periplasm] -> N-acetylmuramate 6-phosphate [cytosol] + Pyruvate [cytosol]

25. O-Acetyl-L-serine export via facilitated transport
   O-Acetyl-L-serine [cytosol] -> O-Acetyl-L-serine [periplasm]
   Genes: NZ_LR699004_1_3696 or NZ_LR699004_1_4132

26. Adenine transport via proton symport (reversible) (periplasm)
   Adenine [periplasm] + H+ [periplasm] <-> Adenine [cytosol] + H+ [cytosol]
   Genes: NZ_LR699004_1_2854

27. Adenosine transport in via proton symport (periplasm)
   Adenosine [periplasm] + H+ [periplasm] <-> Adenosine [cytosol] + H+ [cytosol]
   Genes: NZ_LR699004_1_3959

28. L-alanine transport via ABC system (periplasm)
   ATP [cytosol] + H2O [cytosol] + L-Alanine [periplasm] -> ADP [cytosol] + L-Alanine [cytosol] + H+ [cytosol] + Phosphate [cytosol]
   Genes: NZ_LR699004_1_330 or (NZ_LR699004_1_2826 and NZ_LR699004_1_330)

29. D-alanyl-D-alanine (DalaDala) transport via ABC system (periplasm)
   ATP [cytosol] + H2O [cytosol] + D-Alanyl-D-alanine [periplasm] -> ADP [cytosol] + D-Alanyl-D-alanine [cytosol] + H+ [cytosol] + Phosphate [cytosol]

30. L-asparagine reversible transport via proton symport (periplasm)
   L-Asparagine [periplasm] + H+ [periplasm] <-> L-Asparagine [cytosol] + H+ [cytosol]

31. Arsenite transporter via sodium antiport (periplasm)
   Arsenite [cytosol] + Sodium [periplasm] -> Sodium [cytosol] + Arsenite [periplasm]

32. Arsenate reversible transport via symport (periplasm)
   H+ [periplasm] + Arsenate [periplasm] <-> Arsenate [cytosol] + H+ [cytosol]
   Genes: NZ_LR699004_1_3040

33. L-aspartate transport via ABC system (periplasm), EC 3.6.3.21
   ATP [cytosol] + H2O [cytosol] + L-Aspartate [periplasm] -> ADP [cytosol] + L-Aspartate [cytosol] + H+ [cytosol] + Phosphate [cytosol]
   Genes: NZ_LR699004_1_3740 or NZ_LR699004_1_4203

34. Aspartate transport via proton symport (2 H) (periplasm)
   L-Aspartate [periplasm] + 2 H+ [periplasm] -> L-Aspartate [cytosol] + 2 H+ [cytosol]
   Genes: NZ_LR699004_1_2286

35. L-asparate transport via proton symport (3 H) (periplasm)
   L-Aspartate [periplasm] + 3 H+ [periplasm] -> L-Aspartate [cytosol] + 3 H+ [cytosol]
   Genes: NZ_LR699004_1_3144

36. L-aspartate transport in via proton symport (periplasm)
   L-Aspartate [periplasm] + H+ [periplasm] -> L-Aspartate [cytosol] + H+ [cytosol]
   Genes: NZ_LR699004_1_3149

37. Butanol transport via proton symport (periplasm)
   H+ [periplasm] + Butanol [periplasm] <-> H+ [cytosol] + Butanol [cytosol]

38. Butanesulfonate transport via ABC system (periplasm)
   ATP [cytosol] + H2O [cytosol] + Butanesulfonate [periplasm] -> ADP [cytosol] + Butanesulfonate [cytosol] + H+ [cytosol] + Phosphate [cytosol]
   Genes: NZ_LR699004_1_2143

39. Butyrate transport via proton symport, reversible (periplasm)
   Butyrate (n-C4:0) [periplasm] + H+ [periplasm] <-> Butyrate (n-C4:0) [cytosol] + H+ [cytosol]

40. Cadmium (Cd+2) transport out via proton antiport (periplasm)
   Cadmium [cytosol] + H+ [periplasm] + Potassium [periplasm] -> H+ [cytosol] + Potassium [cytosol] + Cadmium [periplasm]
   Genes: NZ_LR699004_1_256 or (NZ_LR699004_1_1337 and NZ_LR699004_1_256) or (NZ_LR699004_1_1120 and NZ_LR699004_1_1121 and NZ_LR699004_1_1122) or (NZ_LR699004_1_1120 and NZ_LR699004_1_1121 and NZ_LR699004_1_1122 and NZ_LR699004_1_1337)

41. L-Cysteinylglycine (Cys-Gly) transport via ABC system (periplasm)
   ATP [cytosol] + H2O [cytosol] + Cys-Gly [periplasm] -> ADP [cytosol] + Cys-Gly [cytosol] + H+ [cytosol] + Phosphate [cytosol]

42. CO2 transporter via diffusion (periplasm)
   CO2 [periplasm] <-> CO2 [cytosol]
   Genes: none (spontaneous)

43. Cobalt transport out via proton antiporter (periplasm)
   Co2+ [cytosol] + H+ [periplasm] + Potassium [periplasm] -> H+ [cytosol] + Potassium [cytosol] + Co2+ [periplasm]
   Genes: NZ_LR699004_1_256 or (NZ_LR699004_1_1337 and NZ_LR699004_1_256) or (NZ_LR699004_1_1120 and NZ_LR699004_1_1121 and NZ_LR699004_1_1122) or (NZ_LR699004_1_1120 and NZ_LR699004_1_1121 and NZ_LR699004_1_1122 and NZ_LR699004_1_1337)

44. P-cresol transport out via proton antiport (periplasm)
   P-Cresol [cytosol] + H+ [periplasm] -> H+ [cytosol] + P-Cresol [periplasm]

45. L-carnitine transport via ABC system (periplasm)
   ATP [cytosol] + H2O [cytosol] + L-Carnitine [periplasm] -> ADP [cytosol] + L-Carnitine [cytosol] + H+ [cytosol] + Phosphate [cytosol]
   Genes: NZ_LR699004_1_3694

46. L-carnitine outward transport (H+ antiport)
   L-Carnitine [periplasm] + H+ [periplasm] <-> L-Carnitine [cytosol] + H+ [cytosol]

47. Crotonobetaine transport via ABC system (periplasm)
   ATP [cytosol] + H2O [cytosol] + Crotonobetaine [periplasm] -> ADP [cytosol] + Crotonobetaine [cytosol] + H+ [cytosol] + Phosphate [cytosol]
   Genes: NZ_LR699004_1_3694

48. Cronobetaine outward transport (H+ antiport)
   Crotonobetaine [periplasm] + H+ [periplasm] <-> Crotonobetaine [cytosol] + H+ [cytosol]

49. Copper transport via ABC system (periplasm), EC 3.6.3.4
   ATP [cytosol] + H2O [cytosol] + Cu2+ [periplasm] -> ADP [cytosol] + Cu2+ [cytosol] + H+ [cytosol] + Phosphate [cytosol]
   Genes: NZ_LR699004_1_3140

50. L-cysteine export via ABC system (cytoplasm to periplasm), EC 3.6.3.21
   ATP [cytosol] + L-Cysteine [cytosol] + H2O [cytosol] -> ADP [cytosol] + H+ [cytosol] + Phosphate [cytosol] + L-Cysteine [periplasm]
   Genes: NZ_LR699004_1_4506

51. L-cysteine export via facilitated transport
   L-Cysteine [cytosol] -> L-Cysteine [periplasm]
   Genes: NZ_LR699004_1_3696 or NZ_LR699004_1_4132

52. Cytidine transport in via proton symport (periplasm)
   Cytidine [periplasm] + H+ [periplasm] <-> Cytidine [cytosol] + H+ [cytosol]
   Genes: NZ_LR699004_1_3959

53. Deoxyadenosine transport in via proton symport (periplasm)
   Deoxyadenosine [periplasm] + H+ [periplasm] -> Deoxyadenosine [cytosol] + H+ [cytosol]
   Genes: NZ_LR699004_1_3959

54. D-alanine transport in via proton symport (periplasm)
   D-Alanine [periplasm] + H+ [periplasm] -> D-Alanine [cytosol] + H+ [cytosol]

55. Deoxycytidine transport in via proton symport (periplasm)
   Deoxycytidine [periplasm] + H+ [periplasm] -> Deoxycytidine [cytosol] + H+ [cytosol]
   Genes: NZ_LR699004_1_3959

56. Deoxyguanosine transport in via proton symport (periplasm)
   Deoxyguanosine [periplasm] + H+ [periplasm] -> Deoxyguanosine [cytosol] + H+ [cytosol]
   Genes: NZ_LR699004_1_3959

57. Dihydroxyacetone transport via facilitated diffusion (periplasm)
   Dihydroxyacetone [periplasm] <-> Dihydroxyacetone [cytosol]

58. Deoxyinosine transport in via proton symport (periplasm)
   Deoxyinosine [periplasm] + H+ [periplasm] -> Deoxyinosine [cytosol] + H+ [cytosol]
   Genes: NZ_LR699004_1_3959

59. Deoxyuridine transport in via proton symport (periplasm)
   Deoxyuridine [periplasm] + H+ [periplasm] -> Deoxyuridine [cytosol] + H+ [cytosol]
   Genes: NZ_LR699004_1_3959

60. Ethanesulfonate transport via ABC system (periplasm)
   ATP [cytosol] + H2O [cytosol] + Ethanesulfonate [periplasm] -> ADP [cytosol] + Ethanesulfonate [cytosol] + H+ [cytosol] + Phosphate [cytosol]
   Genes: NZ_LR699004_1_2143

61. Ethanol reversible transport via diffusion (periplasm)
   Ethanol [periplasm] <-> Ethanol [cytosol]
   Genes: none (spontaneous)

62. Fatty-acid--CoA ligase (isobutanoate transport via vectoral Co-A coupling)
   ATP [cytosol] + CoA [cytosol] + H+ [periplasm] + Isobutyrate [periplasm] -> AMP [cytosol] + H+ [cytosol] + Diphosphate [cytosol] + Isobutyryl-CoA [cytosol]
   Genes: NZ_LR699004_1_4396

63. Fatty-acid--CoA ligase (butanoate transport via vectoral Co-A coupling)
   ATP [cytosol] + CoA [cytosol] + Butyrate (n-C4:0) [periplasm] + H+ [periplasm] -> AMP [cytosol] + Butanoyl-CoA [cytosol] + H+ [cytosol] + Diphosphate [cytosol]
   Genes: NZ_LR699004_1_4396

64. Fatty-acid--CoA ligase (isovalerate transport via vectoral Co-A coupling)
   ATP [cytosol] + CoA [cytosol] + H+ [periplasm] + 3-Methylbutanoic acid [periplasm] -> AMP [cytosol] + H+ [cytosol] + Diphosphate [cytosol] + Isovaleryl-CoA [cytosol]
   Genes: NZ_LR699004_1_4396

65. Formaldehyde transport via diffusion (periplasm)
   Formaldehyde [periplasm] <-> Formaldehyde [cytosol]
   Genes: none (spontaneous)

66. Iron (III) transport via ABC system (GTP) (periplasm)
   GTP [cytosol] + H2O [cytosol] + Fe3+ [periplasm] -> Fe3+ [cytosol] + GDP [cytosol] + H+ [cytosol] + Phosphate [cytosol]
   Genes: NZ_LR699004_1_377

67. Enterochelin transport2 via ABC system periplasm
   ATP [cytosol] + Enterochelin [cytosol] + H2O [cytosol] -> ADP [cytosol] + H+ [cytosol] + Phosphate [cytosol] + Enterochelin [periplasm]
   Genes: NZ_LR699004_1_3019 or NZ_LR699004_1_4506

68. L-fucose transport via proton symport (periplasm)
   L-Fucose [periplasm] + H+ [periplasm] <-> L-Fucose [cytosol] + H+ [cytosol]
   Genes: NZ_LR699004_1_245

69. Fumarate transport via proton symport (2 H) (periplasm)
   Fumarate [periplasm] + 2 H+ [periplasm] -> Fumarate [cytosol] + 2 H+ [cytosol]
   Genes: NZ_LR699004_1_2286

70. Succinate:fumarate antiporter (periplasm)
   Succinate [cytosol] + Fumarate [periplasm] <-> Fumarate [cytosol] + Succinate [periplasm]
   Genes: NZ_LR699004_1_3144

71. Succinate transport via proton symport (2 H) (periplasm)
   2 H+ [periplasm] + Succinate [periplasm] -> 2 H+ [cytosol] + Succinate [cytosol]
   Genes: NZ_LR699004_1_2286

72. Succinate transport out via proton antiport (periplasm)
   Succinate [cytosol] + H+ [periplasm] -> H+ [cytosol] + Succinate [periplasm]

73. Succintate transport via proton symport (3 H) (periplasm)
   3 H+ [periplasm] + Succinate [periplasm] -> 3 H+ [cytosol] + Succinate [cytosol]
   Genes: NZ_LR699004_1_3144

74. Fumarate transport via proton symport (3 H) (periplasm)
   Fumarate [periplasm] + 3 H+ [periplasm] -> Fumarate [cytosol] + 3 H+ [cytosol]
   Genes: NZ_LR699004_1_3144

75. Sn-glycerol-3-phosphoethanolamine transport via ABC system (periplasm)
   ATP [cytosol] + H2O [cytosol] + Sn-Glycero-3-phosphoethanolamine [periplasm] -> ADP [cytosol] + Sn-Glycero-3-phosphoethanolamine [cytosol] + H+ [cytosol] + Phosphate [cytosol]

76. Sn-glycerol-3-phosphoglycerol transport via ABC system (periplasm)
   ATP [cytosol] + H2O [cytosol] + Glycerophosphoglycerol [periplasm] -> ADP [cytosol] + Glycerophosphoglycerol [cytosol] + H+ [cytosol] + Phosphate [cytosol]

77. D-galactose transport via ABC system (periplasm), EC 3.6.3.17
   ATP [cytosol] + H2O [cytosol] + D-Galactose [periplasm] -> ADP [cytosol] + D-Galactose [cytosol] + H+ [cytosol] + Phosphate [cytosol]
   Genes: NZ_LR699004_1_1736

78. D-galacturonate transport via proton symport, reversible (periplasm)
   D-Galacturonate [periplasm] + H+ [periplasm] <-> D-Galacturonate [cytosol] + H+ [cytosol]
   Genes: NZ_LR699004_1_1842

79. D-glucose transport in via proton symport (periplasm)
   D-Glucose [periplasm] + H+ [periplasm] -> D-Glucose [cytosol] + H+ [cytosol]
   Genes: NZ_LR699004_1_3613

80. D-glucuronate transport via proton symport, reversible (periplasm)
   D-Glucuronate [periplasm] + H+ [periplasm] <-> D-Glucuronate [cytosol] + H+ [cytosol]
   Genes: NZ_LR699004_1_1842

81. L-glutamine transport via ABC system (periplasm), EC 3.6.3.21
   ATP [cytosol] + H2O [cytosol] + L-Glutamine [periplasm] -> ADP [cytosol] + L-Glutamine [cytosol] + H+ [cytosol] + Phosphate [cytosol]
   Genes: NZ_LR699004_1_229 or NZ_LR699004_1_461

82. L-glutamate transport via ABC system (periplasm), EC 3.6.3.21
   ATP [cytosol] + H2O [cytosol] + L-Glutamate [periplasm] -> ADP [cytosol] + L-Glutamate [cytosol] + H+ [cytosol] + Phosphate [cytosol]
   Genes: NZ_LR699004_1_3740 or NZ_LR699004_1_4203

83. 4-aminobutyrate/glutamate antiport (periplasm)
   4-Aminobutanoate [cytosol] + L-Glutamate [periplasm] <-> L-Glutamate [cytosol] + 4-Aminobutanoate [periplasm]
   Genes: NZ_LR699004_1_4250

84. L-glutamate transport via proton symport, reversible (periplasm)
   L-Glutamate [periplasm] + H+ [periplasm] <-> L-Glutamate [cytosol] + H+ [cytosol]
   Genes: NZ_LR699004_1_3149

85. Na+/glutamate symport (periplasm)
   L-Glutamate [periplasm] + Sodium [periplasm] -> L-Glutamate [cytosol] + Sodium [cytosol]
   Genes: NZ_LR699004_1_2845

86. Glycine betaine transport via ABC system (periplasm)
   ATP [cytosol] + H2O [cytosol] + Glycine betaine [periplasm] -> ADP [cytosol] + Glycine betaine [cytosol] + H+ [cytosol] + Phosphate [cytosol]
   Genes: NZ_LR699004_1_2826

87. Sn-Glycerol 2-phosphate transport via ABC system (periplasm)
   ATP [cytosol] + H2O [cytosol] + Glycerol 2-phosphate [periplasm] -> ADP [cytosol] + Glycerol 2-phosphate [cytosol] + H+ [cytosol] + Phosphate [cytosol]

88. Sn-Glycerol 3-phosphate transport via ABC system (periplasm), EC 3.6.3.20
   ATP [cytosol] + H2O [cytosol] + Glycerol 3-phosphate [periplasm] -> ADP [cytosol] + Glycerol 3-phosphate [cytosol] + H+ [cytosol] + Phosphate [cytosol]

89. Glycerol transport via channel (periplasm)
   Glycerol [cytosol] <-> Glycerol [periplasm]
   Genes: none (spontaneous)

90. Guanosine transport in via proton symport (periplasm)
   Guanosine [periplasm] + H+ [periplasm] -> Guanosine [cytosol] + H+ [cytosol]
   Genes: NZ_LR699004_1_3959

91. Guanine transport in via proton symport (periplasm)
   Guanine [periplasm] + H+ [periplasm] -> Guanine [cytosol] + H+ [cytosol]
   Genes: NZ_LR699004_1_2854

92. H2O transport via diffusion (periplasm)
   H2O [periplasm] <-> H2O [cytosol]
   Genes: none (spontaneous)

93. Hydrogen transport diffusion (periplasm)
   H2 [periplasm] <-> H2 [cytosol]
   Genes: none (spontaneous)

94. Hexanoate transport via proton symport, reversible (periplasm)
   H+ [periplasm] + Hexanoate (n-C6:0) [periplasm] <-> H+ [cytosol] + Hexanoate (n-C6:0) [cytosol]

95. L-histidine transport via ABC system (periplasm), EC 3.6.3.21
   ATP [cytosol] + H2O [cytosol] + L-Histidine [periplasm] -> ADP [cytosol] + H+ [cytosol] + L-Histidine [cytosol] + Phosphate [cytosol]
   Genes: NZ_LR699004_1_2412 or NZ_LR699004_1_330

96. L-histidine reversible transport via proton symport (periplasm)
   H+ [periplasm] + L-Histidine [periplasm] <-> H+ [cytosol] + L-Histidine [cytosol]

97. Hypoxanthine transport (periplasm)
   Hypoxanthine [periplasm] <-> Hypoxanthine [cytosol]

98. L-isoleucine transport via ABC system (periplasm)
   ATP [cytosol] + H2O [cytosol] + L-Isoleucine [periplasm] -> ADP [cytosol] + H+ [cytosol] + L-Isoleucine [cytosol] + Phosphate [cytosol]
   Genes: NZ_LR699004_1_2826 or NZ_LR699004_1_330 or NZ_LR699004_1_3419 or (NZ_LR699004_1_2826 and NZ_LR699004_1_330)

99. Na+/myo-inositol symporter (periplasm)
   Myo-Inositol [periplasm] + Sodium [periplasm] -> Myo-Inositol [cytosol] + Sodium [cytosol]
   Genes: NZ_LR699004_1_3211

100. Inosine transport in via proton symport (periplasm)
   H+ [periplasm] + Inosine [periplasm] <-> H+ [cytosol] + Inosine [cytosol]
   Genes: NZ_LR699004_1_3959

101. Isethionate transport via ABC system (periplasm)
   ATP [cytosol] + H2O [cytosol] + Isethionic acid [periplasm] -> ADP [cytosol] + H+ [cytosol] + Isethionic acid [cytosol] + Phosphate [cytosol]
   Genes: NZ_LR699004_1_2143

102. KDO(2)-lipid IV A transport via ABC system (periplasm)
   ATP [cytosol] + H2O [cytosol] + KDO(2)-lipid IV(A) [cytosol] -> ADP [cytosol] + H+ [cytosol] + Phosphate [cytosol] + KDO(2)-lipid IV(A) [periplasm]
   Genes: NZ_LR699004_1_1281 or NZ_LR699004_1_1354

103. L-alanyl-L-glutamate transport in via proton symport (periplasm)
   L-alanine-L-glutamate [periplasm] + H+ [periplasm] -> L-alanine-L-glutamate [cytosol] + H+ [cytosol]
   Genes: NZ_LR699004_1_3421

104. Lactose transport via proton aniport (periplasm)
   Lactose [cytosol] + H+ [periplasm] -> H+ [cytosol] + Lactose [periplasm]
   Genes: NZ_LR699004_1_2813 or NZ_LR699004_1_961

105. L-leucine transport via ABC system (periplasm)
   ATP [cytosol] + H2O [cytosol] + L-Leucine [periplasm] -> ADP [cytosol] + H+ [cytosol] + L-Leucine [cytosol] + Phosphate [cytosol]
   Genes: NZ_LR699004_1_2826 or NZ_LR699004_1_330 or NZ_LR699004_1_3419 or (NZ_LR699004_1_2826 and NZ_LR699004_1_330)

106. L-lysine transport via ABC system (periplasm), EC 3.6.3.21
   ATP [cytosol] + H2O [cytosol] + L-Lysine [periplasm] -> ADP [cytosol] + H+ [cytosol] + L-Lysine [cytosol] + Phosphate [cytosol]
   Genes: NZ_LR699004_1_2412 or NZ_LR699004_1_330 or NZ_LR699004_1_3740

107. L-Lyxose transport via proton symport (periplasm)
   H+ [periplasm] + L-Lyxose [periplasm] -> H+ [cytosol] + L-Lyxose [cytosol]
   Genes: NZ_LR699004_1_661

108. Maltose transport via ABC system (periplasm), EC 3.6.3.19
   ATP [cytosol] + H2O [cytosol] + Maltose [periplasm] -> ADP [cytosol] + H+ [cytosol] + Maltose [cytosol] + Phosphate [cytosol]
   Genes: NZ_LR699004_1_2143

109. Maltohexaose transport via ABC system (periplasm)
   ATP [cytosol] + H2O [cytosol] + Maltohexaose [periplasm] -> ADP [cytosol] + H+ [cytosol] + Maltohexaose [cytosol] + Phosphate [cytosol]
   Genes: NZ_LR699004_1_2143

110. Maltotetraose transport via ABC system (periplasm), EC 3.6.3
   ATP [cytosol] + H2O [cytosol] + Maltotetraose [periplasm] -> ADP [cytosol] + H+ [cytosol] + Maltotetraose [cytosol] + Phosphate [cytosol]
   Genes: NZ_LR699004_1_2143

111. Methanol reversible transport via diffusion (periplasm)
   Methanol [periplasm] <-> Methanol [cytosol]
   Genes: none (spontaneous)

112. Methanesulfonate transport via ABC system (periplasm)
   ATP [cytosol] + H2O [cytosol] + Methanesulfonate [periplasm] -> ADP [cytosol] + H+ [cytosol] + Methanesulfonate [cytosol] + Phosphate [cytosol]
   Genes: NZ_LR699004_1_2143